One subsystem of iSyn706 (extrevaro/CYANICA), a genome-scale metabolic model of an organism or community that the file does not name: 10 reactions.

reaction | equation | compartment | EC | gene rule | PMID
homoserine dehydrogenase (NADH) | NAD+ + L-Homoserine ⇌ H+ + NADH + L-Aspartate 4-semialdehyde | cytoplasm | - | - | -
dihydrodipicolinate synthase | Pyruvate + L-Aspartate 4-semialdehyde → 2 H2O + H+ + 2,3-Dihydrodipicolinate | cytoplasm | - | - | -
dihydrodipicolinate reductase (NADPH) | H+ + NADPH + 2,3-Dihydrodipicolinate → NADP+ + 2,3,4,5-Tetrahydrodipicolinate | cytoplasm | 1.3.1.26 | - | -
ornithine carbamoyltransferase | Carbamoyl phosphate + Ornithine ⇌ H+ + Phosphate + L-Citrulline | cytoplasm | 2.1.3.3 | - | -
succinyl-diaminopimelate desuccinylase | H2O + N-Succinyl-LL-2,6-diaminoheptanedioate → LL-2,6-Diaminoheptanedioate + Succinate | cytoplasm | 3.5.1.18 | - | -
diaminopimelate epimerase | LL-2,6-Diaminoheptanedioate ⇌ meso-2,6-Diaminoheptanedioate | cytoplasm | 5.1.1.7 | - | -
diaminopimelate decarboxylase | H+ + meso-2,6-Diaminoheptanedioate → CO2 + L-Lysine | cytoplasm | 4.1.1.20 | - | -
lysine decarboxylase | H+ + L-Lysine → CO2 + 1,5-Diaminopentane | cytoplasm | 4.1.1.18 | - | -
Lysyl-tRNA synthetase | ATP + L-Lysine + tRNA(Lys) → Diphosphate + AMP + L-Lysine-tRNA (Lys) | cytoplasm | 6.1.1.6 | - | -
succinyldiaminopimelate transaminase | 2-Oxoglutarate + N-Succinyl-LL-2,6-diaminoheptanedioate ⇌ L-Glutamate + N-Succinyl-2-L-amino-6-oxoheptanedioate | cytoplasm | 2.6.1.17 | - | -

Subsystem: Lysine metabolism